One subsystem of KBase model GCF_000091125.1, a genome-scale metabolic model of Sphingobium indicum UT26S: 11 reactions and 10 genes.
The model file names no subsystems; reactions are grouped by the subsystem or pathway that their identifiers have in BiGG, VMH, KEGG or MetaCyc, so a group may be only a fragment of its pathway.

reaction | equation | compartment | EC | gene rule | PMID
CoA:apo-[acyl-carrier-protein] pantetheinephosphotransferase | CoA + apo-ACP <=> Adenosine 3-5-bisphosphate + ACP | cytosol | 2.7.8.-, 2.7.8.7 | acpS [SJA_RS03155] | -
ATP:pantothenate 4'-phosphotransferase | ATP + PAN <=> ADP + H+ + 4-phosphopantothenate | cytosol | 2.7.1.33 | SJA_RS06295 | -
(R)-4'-Phosphopantothenate:L-cysteine ligase | CTP + L-Cysteine + 4-phosphopantothenate => PPi + CMP + 2 H+ + (R)-4'-Phosphopantothenoyl-L-cysteine | cytosol | 6.3.2.5 | coaBC [SJA_RS16590] | -
N-[(R)-4'-Phosphopantothenoyl]-L-cysteine carboxy-lyase | H+ + (R)-4'-Phosphopantothenoyl-L-cysteine => CO2 + Phosphopantetheine | cytosol | 4.1.1.36 | coaBC [SJA_RS16590] | -
ATP:pantetheine-4'-phosphate adenylyltransferase | ATP + Phosphopantetheine <=> PPi + Dephospho-CoA | cytosol | 2.7.7.3 | coaD [SJA_RS15780] | -
ATP:dephospho-CoA 3'-phosphotransferase | ATP + Dephospho-CoA => ADP + CoA + H+ | cytosol | 2.7.1.24 | coaE [SJA_RS00020] | -
(R)-4'-Phosphopantothenate:L-cysteine ligase | ATP + L-Cysteine + 4-phosphopantothenate => PPi + AMP + 2 H+ + (R)-4'-Phosphopantothenoyl-L-cysteine | cytosol | 6.3.2.5, 6.3.2.51 | coaBC [SJA_RS16590] | -
(R)-Pantoate:NADP+ 2-oxidoreductase | NADP + Pantoate <=> NADPH + H+ + 2-Dehydropantoate | cytosol | 1.1.1.169 | ilvC [SJA_RS06895] or SJA_RS18440 | -
5,10-Methylenetetrahydrofolate:3-methyl-2-oxobutanoate hydroxymethyltransferase | H2O + 3-Methyl-2-oxobutanoate + 5-10-Methylenetetrahydrofolate <=> Tetrahydrofolate + 2-Dehydropantoate | cytosol | 2.1.2.11 | panB [SJA_RS11845] | -
2,3-Dihydroxy-3-methylbutanoate:NADP+ oxidoreductase (isomerizing) | NADPH + H+ + ALCTT <=> NADP + 2,3-Dihydroxy-isovalerate | cytosol | 1.1.1.86 | ilvC [SJA_RS06895] | -
2,3-Dihydroxy-3-methylbutanoate hydro-lyase | 2,3-Dihydroxy-isovalerate => H2O + 3-Methyl-2-oxobutanoate | cytosol | 4.2.1.9 | ilvD [SJA_RS17995] and SJA_RS02830 | -

Subsystem: Pantothenate and CoA biosynthesis